Organism: Bos taurus
Category: Metabolic
Propagated by homology from PW035410

Summary:
A triglyceride (TG, triacylglycerol, TAG, or triacylglyceride) is an ester derived from glycerol and three fatty acids. Triglycerides are the main constituents of body fat in humans and other animals, as well as vegetable fat. They are also present in the blood to enable the bidirectional transference of adipose fat and blood glucose from the liver, and are a major component of human skin oils. (Wikipedia) De novo biosynthesis of triglycerides is also known as the phosphatidic acid pathway, and it is mainly associated with the liver and adipose tissue. All membrane-localized enzymes are coloured dark green in the image. First, dihydroxyacetone phosphate (or glycerone phosphate) from glycolysis is used by the cytosolic enzyme glycerol-3-phosphate dehydrogenase [NAD(+)] to synthesize sn-glycerol 3-phosphate. Second, the mitochondrial outer membrane enzyme glycerol-3-phosphate acyltransferase esterifies an acyl-group to the sn-1 position of sn-glycerol 3-phosphate to form 1-acyl-sn-glycerol 3-phosphate (lysophosphatidic acid or LPA). The next three steps are localized to the endoplasmic reticulum membrane. The enzyme 1-acyl-sn-glycerol-3-phosphate acyltransferase converts LPA into phosphatidic acid (1,2-diacyl-sn-glycerol 3-phosphate) by esterifying an acyl-group to the sn-2 position of the glycerol backbone. Next, magnesium-dependent phosphatidate phosphatase catalyzes the conversion of phosphatidic acid into diacylglycerol. Last, the enzyme diacylglycerol O-acyltransferase synthesizes triacylglycerol from diacylglycerol and a fatty acyl-CoA.

Reactions among these elements:
1. Dihydroxyacetone phosphate + NADH => Glycerol 3-phosphate + NAD; catalysed by Glycerol-3-phosphate dehydrogenase [NAD(+)], cytoplasmic (GPD1)
2. Eicosadienoyl-CoA + Glycerol 3-phosphate => Coenzyme A + LysoPA(20:2(11Z,14Z)/0:0); catalysed by Glycerol-3-phosphate acyltransferase (GNPAT)
3. LysoPA(20:2(11Z,14Z)/0:0) + Tetradecanoyl-CoA  => Coenzyme A + PA(20:2(11Z,14Z)/14:0); catalysed by 1-Acyl-sn-glycerol-3-phosphate acyltransferase
4. PA(20:2(11Z,14Z)/14:0) + Water => DG(20:2(11Z,14Z)/14:0/0:0) + Phosphate; catalysed by Phosphatidate phosphatase
5. DG(20:2(11Z,14Z)/14:0/0:0) + α-Linolenoyl-CoA => TG(20:2(11Z,14Z)/14:0/18:3(9Z,12Z,15Z)) + Coenzyme A; catalysed by Diacylglycerol O-acyltransferase

Proteins:
Glycerol-3-phosphate dehydrogenase [NAD(+)], cytoplasmic (GPD1, Q5EA88)

Metabolites:
Coenzyme A; DG(20:2(11Z,14Z)/14:0/0:0); Dihydroxyacetone phosphate; Eicosadienoyl-CoA; Glycerol 3-phosphate; Hydrogen Ion; LysoPA(20:2(11Z,14Z)/0:0); NAD; NADH; PA(20:2(11Z,14Z)/14:0); Phosphate; Tetradecanoyl-CoA ; TG(20:2(11Z,14Z)/14:0/18:3(9Z,12Z,15Z)); Water; α-Linolenoyl-CoA

Pathway: De Novo Triacylglycerol Biosynthesis TG(20:2(11Z,14Z)/14:0/18:3(9Z,12Z,15Z)) (PW161827)